pyruvate fermentation to propanoate I in Serinicoccus marinus
Subsystem of Serinicoccus-marinus (paromita98/RECONSTRUCTION-OF-GENOME-SCALE-METABOLIC-MODEL), a genome-scale metabolic model of Serinicoccus marinus. It holds 9 reactions and 5 genes.

reaction | equation | compartment | EC | gene rule | PMID
rxn00248_c0: (S)-malate:NAD+ oxidoreductase | NAD + L-Malate <-> H+ + NADH + Oxaloacetate | cytosol | 1.1.1.37 | NZ_CP043808_1_2308099_2309085 | -
rxn00678_c0: (S)-2-Methyl-3-oxopropanoyl-CoA:pyruvate carboxyltransferase | Pyruvate + D-methylmalonyl-CoA <-> Oxaloacetate + Propionyl-CoA | cytosol | 2.1.3.1 | NZ_CP043808_1_2273095_2271815 or NZ_CP043808_1_865938_864358 | -
rxn00799_c0: (S)-malate hydro-lyase (fumarate-forming) | L-Malate <-> H2O + Fumarate | cytosol | 4.2.1.2 | NZ_CP043808_1_2001042_2002412 | -
rxn08527_c0: fumarate reductase | Fumarate + Menaquinol 8 -> Succinate + Menaquinone 8 | cytosol | 1.3.5.1 | NZ_CP043808_1_520399_521127 | -
rxn09272_c0: fumarate reductase complex (i.e. FRD, involved in anaerobic respiration, repressed in aerobic respiration) | Succinate + Ubiquinone-8 -> Fumarate + Ubiquinol-8 | cytosol | 1.3.5.1 | - | -
rxn08528_c0: fumarate reductase | Fumarate + 2-Demethylmenaquinol 8 -> Succinate + 2-Demethylmenaquinone 8 | cytosol | 1.3.5.1 | NZ_CP043808_1_520399_521127 | -
rxn09417_c0: Succinic dehydrogenase | Succinate + Ubiquinone-6 -> Fumarate + Ubiquinol-6 | cytosol | 1.3.5.1 | - | -
rxn13706_c0: succinate dehydrogenase (menaquinol 7:0 proton) | Fumarate [cytosol] + mql7 [extracellular space] <-> Succinate [cytosol] + Menaquinone 7 [extracellular space] | several | 1.3.5.1 | NZ_CP043808_1_520399_521127 | -
rxn13707_c0: succinate dehydrogenase (methylmenaquinol 7: 0proton) | Fumarate [cytosol] + methymenaquinol 7 [extracellular space] -> Succinate [cytosol] + methylmenaquinone 7 [extracellular space] | several | 1.3.5.1 | NZ_CP043808_1_520399_521127 | -

Genes: NZ_CP043808_1_2308099_2309085, NZ_CP043808_1_2273095_2271815, NZ_CP043808_1_865938_864358, NZ_CP043808_1_2001042_2002412, NZ_CP043808_1_520399_521127